Glycolysis/Gluconeogenesis in an organism or community that the file does not name
Subsystem of iEC042_1314 (pascalaldo/bigg_models_data), a genome-scale metabolic model of an organism or community that the file does not name. It holds 22 reactions and 32 genes.

1. enolase, EC 4.2.1.11
   D-Glycerate 2-phosphate ⇌ H2O + Phosphoenolpyruvate  (cytosol)
   Genes: EC042_2978

2. pyruvate kinase, EC 2.7.1.40
   ADP + Phosphoenolpyruvate + H+ → Pyruvate + ATP  (cytosol)
   Genes: EC042_2021 or EC042_1843

3. pyruvate dehydrogenase, EC 1.2.1, 1.2.1.51, 1.2.4.1
   Pyruvate + NAD+ + CoA → Acetyl-CoA + CO2 + NADH  (cytosol)
   Genes: EC042_0113 and EC042_0114 and EC042_0115

4. phosphoenolpyruvate synthase, EC 2.7.9.2
   H2O + Pyruvate + ATP → Phosphoenolpyruvate + Phosphate + 2 H+ + AMP  (cytosol)
   Genes: EC042_1869

5. Glucose-1-phosphatase, EC 3.1.3.10
   H2O + D-Glucose 1-phosphate → D-Glucose + Phosphate  (periplasm)
   Genes: EC042_1078

6. phosphoglycerate mutase, EC 5.4.2.1, 5.4.2.11, 5.4.2.12
   D-Glycerate 2-phosphate ⇌ 3-Phospho-D-glycerate  (cytosol)
   Genes: EC042_3922 or EC042_4892 or EC042_0775

7. phosphoglycerate kinase, EC 2.7.2.3
   ATP + 3-Phospho-D-glycerate ⇌ ADP + 3-Phospho-D-glyceroyl phosphate  (cytosol)
   Genes: EC042_3135

8. glyceraldehyde-3-phosphate dehydrogenase, EC 1.2.1.12, 1.2.1.59
   Glyceraldehyde 3-phosphate + NAD+ + Phosphate ⇌ NADH + 3-Phospho-D-glyceroyl phosphate + H+  (cytosol)
   Genes: EC042_1945

9. fructose 6-phosphate aldolase, EC 4.1.2
   D-Fructose 6-phosphate ⇌ Dihydroxyacetone + Glyceraldehyde 3-phosphate  (cytosol)
   Genes: EC042_0914 or EC042_4322

10. fructose-bisphosphate aldolase, EC 4.1.2.13
   D-Fructose 1,6-bisphosphate ⇌ Dihydroxyacetone phosphate + Glyceraldehyde 3-phosphate  (cytosol)
   Genes: EC042_2329 or EC042_1939 or EC042_3134

11. triose-phosphate isomerase, EC 5.3.1.1
   Dihydroxyacetone phosphate ⇌ Glyceraldehyde 3-phosphate  (cytosol)
   Genes: EC042_4293

12. fructose-bisphosphatase, EC 3.1.3.11
   D-Fructose 1,6-bisphosphate + H2O → D-Fructose 6-phosphate + Phosphate  (cytosol)
   Genes: EC042_4299 or EC042_4710 or EC042_3139

13. phosphofructokinase, EC 2.7.1.11
   D-Fructose 6-phosphate + ATP → D-Fructose 1,6-bisphosphate + ADP + H+  (cytosol)
   Genes: EC042_4290 or EC042_1888

14. glucose-6-phosphate isomerase, EC 5.3.1.9
   D-Glucose 6-phosphate ⇌ D-Fructose 6-phosphate  (cytosol)
   Genes: EC042_4395

15. glucose-6-phosphate phosphatase, EC 3.1.3.58, 3.1.3.9
   D-Glucose 6-phosphate + H2O → D-Glucose + Phosphate  (cytosol)
   Genes: EC042_0911

16. hexokinase (D-glucose:ATP), EC 2.7.1.1, 2.7.1.2
   D-Glucose + ATP → D-Glucose 6-phosphate + ADP + H+  (cytosol)
   Genes: EC042_2607

17. 1,4-alpha-glucan branching enzyme (glycogen -> bglycogen), EC 2.4.1.18
   Glycogen → branching glycogen  (cytosol)
   Genes: EC042_3699

18. glycogen phosphorylase, EC 2.4.1.1
   Phosphate + branching glycogen → D-Glucose 1-phosphate  (cytosol)
   Genes: EC042_3678

19. glucose-1-phosphate adenylyltransferase, EC 2.7.7.27
   ATP + D-Glucose 1-phosphate + H+ → ADPglucose + Diphosphate  (cytosol)
   Genes: EC042_3697

20. glycogen synthase (ADPGlc), EC 2.4.1.21
   ADPglucose → ADP + H+ + Glycogen  (cytosol)
   Genes: EC042_3696

21. glycogen phosphorylase
   Phosphate + Glycogen → D-Glucose 1-phosphate  (cytosol)
   Genes: EC042_3678

22. glycogen debranching enzyme (bglycogen -> glycogen), EC 2.4.1.18
   branching glycogen → Glycogen  (cytosol)
   Genes: EC042_3698

Genes: EC042_2978, EC042_0914, EC042_4322, EC042_2329, EC042_1939, EC042_3134, EC042_4299, EC042_4710, EC042_3139, EC042_1078, EC042_0911, EC042_1945, EC042_3699, EC042_3678, EC042_3696, EC042_3698, EC042_3697, EC042_2607, EC042_0113, EC042_0114, EC042_0115, EC042_4290, EC042_1888, EC042_4395, EC042_3135, EC042_3922, EC042_4892, EC042_0775, EC042_1869, EC042_2021, EC042_1843, EC042_4293